AGORA2 Klebsiella pneumoniae subsp pneumoniae KPNIH20: Inositol phosphate metabolism
Organism: Klebsiella pneumoniae subsp pneumoniae KPNIH20
17 reactions and 22 genes.
Reactions are grouped by the subsystem they have in other AGORA2 strains.

- H2O + 1-phosphatidyl-1D-myo-inositol 3,4-bisphosphate(5-) -> 1-phosphatidyl-1D-myo-inositol 3-phosphate(3-) + phosphate in the cytoplasm. 1-Phosphatidyl-1D-Myo-Inositol-3, 4-Bisphosphate 4-Phosphohydrolase (EC 3.1.3.66), encoded by KPNIH20_RS11005.
- H2O + 1-phosphatidyl-1D-myo-inositol 3,4-bisphosphate(5-) -> 1-phosphatidyl-1D-myo-inositol 4-phosphate(3-) + phosphate in the cytoplasm. Phosphatidylinositol-3, 4, 5-Trisphosphate 3-Phosphatase (EC 3.1.3.67), encoded by WP_004140335.1.
- ATP + 1-phosphatidyl-1D-myo-inositol 4-phosphate(3-) <-> ADP + H+ + phosphatidylinositol 4,5-bisphosphate in the cytoplasm. ATP:1-phosphatidyl-1D-myo-inositol-4-phosphate 5-phosphotransferase, encoded by WP_002920267.1.
- H2O + 1D-myo-Inositol 1,3-bisphosphate -> 1D-myo-inositol 1-phosphate(2-) + phosphate in the cytoplasm. Inositol-1, 3-Bisphosphate 3-Phosphatase (EC 3.1.3.64), encoded by WP_004140335.1.
- H2O + 1D-myo-inositol 1-phosphate(2-) -> myo-inositol + phosphate in the cytoplasm. Myo-Inositol 1-Phosphatase (EC 3.1.3.25), encoded by KPNIH20_RS07610 or KPNIH20_RS24460 or KPNIH20_RS10390.
- myo-inositol + NAD+ -> 2-Inosose + H+ + NADH in the cytoplasm. inositol 2 dehydrogenase (EC 1.1.1.18), encoded by KPNIH20_RS09730 or KPNIH20_RS09720 or WP_004152192.1.
- 2-Inosose -> D-2,3-Diketo 4-deoxy-epi-inositol + H2O in the cytoplasm. 2-Inosose dehydratase (EC 4.2.1.44), encoded by KPNIH20_RS09715 or KPNIH20_RS08870 or KPNIH20_RS03555.
- D-2,3-Diketo 4-deoxy-epi-inositol + H2O -> 2-deoxy-5-keto-D-gluconic acid + H+ in the cytoplasm. D-2,3-Diketo 4-deoxy-epi-inositol dehydratase (EC 3.7.1), encoded by KPNIH20_RS03570.
- 5-Deoxy glucuronic acid <-> 2-deoxy-5-keto-D-gluconic acid in the cytoplasm. 5-deoxy-glucuronate isomerase (EC 5.3.1.-) (EC 5.3.1.30), encoded by WP_002886959.1 or KPNIH20_RS11325.
- ATP + 2-deoxy-5-keto-D-gluconic acid -> ADP + 6-phosphonato-5-dehydro-2-deoxy-D-gluconate(3-) + H+ in the cytoplasm. 2-Deoxy-5-Keto-D-gluconate kinase (EC 2.7.1.92), encoded by (WP_002886959.1 or KPNIH20_RS11325) and KPNIH20_RS03575.
- 6-phosphonato-5-dehydro-2-deoxy-D-gluconate(3-) -> Dihydroxyacetone phosphate + 3-oxopropanoate in the cytoplasm. 2-Deoxy-5-keto-D-gluconate 6-phosphate aldolase (EC 4.1.2.29), no gene assigned.
- D-2,3-Diketo 4-deoxy-epi-inositol + H2O -> 5-Deoxy glucuronic acid + H+ in the cytoplasm. D-2,3-Dikety 4-deoxy-epi-inisitol dehydratase (EC 3.7.1.22), encoded by KPNIH20_RS03570 or KPNIH20_RS18880.
- ATP + 1D-myo-inositol 1,4,5-trisphosphate(6-) -> ADP + H+ + 1D-myo-inositol 1,3,4,5-tetrakisphosphate(8-) in the cytoplasm. Inositol-1, 4, 5-Trisphosphate 3-Kinase, encoded by KPNIH20_RS05650 or WP_002898174.1.
- H2O + 1D-myo-Inositol 3,4-bisphosphate -> 1D-myo-inositol 3-phosphate(2-) + phosphate in the cytoplasm. Inositol-3, 4-Bisphosphate 4-Phosphatase (EC 3.1.3.66), encoded by KPNIH20_RS11005.
- H2O + 1D-myo-inositol 3-phosphate(2-) -> myo-inositol + phosphate in the cytoplasm. Myo-Inositol 3-Phosphatase (EC 3.1.3.25), encoded by KPNIH20_RS07610 or KPNIH20_RS24460 or KPNIH20_RS10390.
- H2O + 1D-myo-inositol 4-phosphate(2-) -> myo-inositol + phosphate in the cytoplasm. Myo-Inositol 4-Phosphatase (EC 3.1.3.25), encoded by KPNIH20_RS10390 or KPNIH20_RS24460 or KPNIH20_RS07610.
- H2O + myo-inositol hexakisphosphate(12-) <-> myo-inositol 1,3,4,5,6-pentakisphosphate(10-) + phosphate in the cytoplasm. myo-Inositol-hexakisphosphate 6-phosphohydrolase, encoded by WP_002887797.1 or KPNIH20_RS22855 or KPNIH20_RS20665.